Synthesis and degradation of ketone bodies in Yarrowia lipolytica
Subsystem of Genome-scale model of Yarrowia lipolytica W29 (Ampholyt/ppa-yli-comparison), a genome-scale metabolic model of Yarrowia lipolytica. It holds 5 reactions and 3 genes.

- H2O_H2O + acetyl-CoA_C23H38N7O17P3S + acetoacetyl-CoA_C25H40N7O18P3S => H+_p+1 + coenzyme A_C21H36N7O16P3S + 3-hydroxy-3-methylglutaryl-CoA_C27H44N7O20P3S in the cytosol. hydroxymethylglutaryl CoA synthase (EC 2.3.3.10), encoded by COBRAProtein438 [YALI1F38116g].
- NAD_C21H27N7O14P2 + (R)-3-Hydroxybutanoate <=> H+_p+1 + NADH_C21H29N7O14P2 + acetoacetate in the cytosol. (R)-3-Hydroxybutanoate:NAD+ oxidoreductase, no gene assigned.
- H2O_H2O + acetyl-CoA_C23H38N7O17P3S + acetoacetyl-CoA_C25H40N7O18P3S => H+_p+1 + coenzyme A_C21H36N7O16P3S + 3-hydroxy-3-methylglutaryl-CoA_C27H44N7O20P3S in the mitochondria. hydroxymethylglutaryl CoA synthase (EC 2.3.3.10), encoded by COBRAProtein438 [YALI1F38116g].
- 3-hydroxy-3-methylglutaryl-CoA_C27H44N7O20P3S => acetyl-CoA_C23H38N7O17P3S + acetoacetate in the mitochondria. hydroxymethylglutaryl-CoA lyase (EC 4.1.3.4), encoded by COBRAProtein983 [YALI1B29483g].
- succinyl-CoA_C25H40N7O19P3S + acetoacetate <=> acetoacetyl-CoA_C25H40N7O18P3S + succinate_C4H6O4 in the mitochondria. succinyl-CoA:acetoacetate CoA-transferase (EC 2.8.3.5), encoded by COBRAProtein965 [YALI1F34029g].